Metabolic pathways - Carnobacterium inhibens (part 4 of 4)
KEGG pathway caw01100
Organism: Carnobacterium inhibens (Prokaryotes > Bacteria > Bacilli > Carnobacterium)
Projected from a reference pathway through KEGG orthologs, so not all of it need apply to this organism.

Further reactions:
- Biotin <=> Biotinyl-5'-AMP. ATP + Biotin <=> Diphosphate + Biotinyl-5'-AMP (R01074, EC 6.3.4.15). Catalysed by BirA family transcriptional regulator, biotin operon repressor / biotin---[acetyl-CoA-carboxylase] ligase: Q783_00810.
- Biotinyl-5'-AMP <=> Holo-[carboxylase]. Biotinyl-5'-AMP + Apo-[carboxylase] <=> AMP + Holo-[carboxylase] (R05145, EC 6.3.4.15). Catalysed by BirA family transcriptional regulator, biotin operon repressor / biotin---[acetyl-CoA-carboxylase] ligase: Q783_00810.
- Allantoate <=> (S)-Ureidoglycine. Allantoate + H2O <=> (S)-Ureidoglycine + Ammonia + CO2 (R02423, EC 3.5.3.9). Catalysed by allantoate deiminase: Q783_12035.
- HCO3- <=> CO2. HCO3- + H+ <=> CO2 + H2O (R10092, EC 4.2.1.1). Catalysed by carbonic anhydrase: Q783_05565.
- Starch <=> Dextrin. Starch <=> Dextrin + Maltose (R02112, EC 3.2.1.1, 3.2.1.133). Catalysed by alpha-amylase: Q783_00090; cyclomaltodextrinase / maltogenic alpha-amylase / neopullulanase: Q783_06475, Q783_07995.
- Cyclomaltodextrin <=> Maltodextrin. Cyclomaltodextrin + H2O <=> Maltodextrin (R03122, EC 3.2.1.54). Catalysed by cyclomaltodextrinase / maltogenic alpha-amylase / neopullulanase: Q783_06475, Q783_07995.
- Maltodextrin <=> Maltose. Maltodextrin + H2O <=> Maltose (R11262, EC 3.2.1.1, 3.2.1.133). Catalysed by alpha-amylase: Q783_00090; cyclomaltodextrinase / maltogenic alpha-amylase / neopullulanase: Q783_06475, Q783_07995.
- Maltose <=> D-Glucose. Maltose + H2O <=> 2 D-Glucose (R00028, EC 3.2.1.20). Catalysed by alpha-glucosidase: Q783_06480, Q783_06485, Q783_09835.
- Maltose <=> D-Glucose. Maltose + Orthophosphate <=> D-Glucose + beta-D-Glucose 1-phosphate (R01555, EC 2.4.1.8). Catalysed by maltose phosphorylase: Q783_05395, Q783_06445.
- Tetrahydrobiopterin <=> 7,8-Dihydrobiopterin. Tetrahydrobiopterin + NADP+ <=> 7,8-Dihydrobiopterin + NADPH + H+ (R11765, EC 1.5.1.3). Catalysed by dihydrofolate reductase: Q783_04790.
- Naringenin <=> Naringenin 7-O-beta-D-glucoside. Naringenin 7-O-beta-D-glucoside + H2O <=> Naringenin + beta-D-Glucose (R13081, EC 3.2.1.21). Catalysed by beta-glucosidase: Q783_07945; beta-glucosidase: Q783_10290.
- N-Acetylneuraminate <=> N-Acetyl-D-mannosamine. N-Acetylneuraminate <=> N-Acetyl-D-mannosamine + Pyruvate (R01811, EC 4.1.3.3). Catalysed by N-acetylneuraminate lyase: Q783_10815.
- (S)-4-Hydroxymandelonitrile <=> Dhurrin. Dhurrin + H2O <=> (S)-4-Hydroxymandelonitrile + beta-D-Glucose (R10035, EC 3.2.1.21). Catalysed by beta-glucosidase: Q783_07945; beta-glucosidase: Q783_10290.
- Reduced FMN <=> FMN. Reduced FMN + NADP+ <=> FMN + NADPH + H+ (R05706, EC 1.5.1.38). Catalysed by FMN reductase: Q783_07590.
- Formaldehyde <=> S-(Hydroxymethyl)glutathione. Glutathione + Formaldehyde <=> S-(Hydroxymethyl)glutathione (R06982, EC 4.4.1.22). Catalysed by S-(hydroxymethyl)glutathione synthase: Q783_10630.
- S-(Hydroxymethyl)glutathione <=> S-Formylglutathione. S-(Hydroxymethyl)glutathione + NAD+ <=> S-Formylglutathione + NADH + H+ (R06983, EC 1.1.1.284). Catalysed by S-(hydroxymethyl)glutathione dehydrogenase / alcohol dehydrogenase: Q783_00330, Q783_10045, Q783_10635.
- S-Formylglutathione <=> Formate. S-Formylglutathione + H2O <=> Formate + Glutathione (R00527, EC 3.1.2.12). Catalysed by S-formylglutathione hydrolase: Q783_10040.
- Propanoate <=> Propanoyl phosphate. ATP + Propanoate <=> ADP + Propanoyl phosphate (R01353, EC 2.7.2.1). Catalysed by acetate kinase: Q783_03895.
- D-Tagatose 6-phosphate <=> D-Tagatose 1,6-bisphosphate. D-Tagatose 6-phosphate + ATP <=> D-Tagatose 1,6-bisphosphate + ADP (R03236, EC 2.7.1.11). Catalysed by 6-phosphofructokinase 1: Q783_04560.
- D-Tagatose 6-phosphate <=> D-Tagatose 1,6-bisphosphate. CTP + D-Tagatose 6-phosphate <=> CDP + D-Tagatose 1,6-bisphosphate (R03237, EC 2.7.1.11). Catalysed by 6-phosphofructokinase 1: Q783_04560.
- D-Tagatose 6-phosphate <=> D-Tagatose 1,6-bisphosphate. UTP + D-Tagatose 6-phosphate <=> UDP + D-Tagatose 1,6-bisphosphate (R03238, EC 2.7.1.11). Catalysed by 6-phosphofructokinase 1: Q783_04560.
- D-Tagatose 6-phosphate <=> D-Tagatose 1,6-bisphosphate. ITP + D-Tagatose 6-phosphate <=> IDP + D-Tagatose 1,6-bisphosphate (R03239, EC 2.7.1.11). Catalysed by 6-phosphofructokinase 1: Q783_04560.
- myo-Inositol 4-phosphate <=> myo-Inositol. myo-Inositol 4-phosphate + H2O <=> myo-Inositol + Orthophosphate (R01186, EC 3.1.3.25). Catalysed by myo-inositol-1(or 4)-monophosphatase: Q783_04140.
- Glycerone <=> Glycerone phosphate. Phosphoenolpyruvate + Glycerone <=> Pyruvate + Glycerone phosphate (R01012, EC 2.7.1.121). Catalysed by phosphoenolpyruvate---glycerone phosphotransferase subunit DhaK: Q783_00280; phosphoenolpyruvate---glycerone phosphotransferase subunit DhaL: Q783_00275; phosphoenolpyruvate---glycerone phosphotransferase subunit DhaM: Q783_00270.
- 4-Aminobutyraldehyde <=> 4-Aminobutanoate. 4-Aminobutyraldehyde + NADP+ + H2O <=> 4-Aminobutanoate + NADPH + H+ (R01986, EC 1.2.1.3). Catalysed by aldehyde dehydrogenase (NAD+): Q783_08805.
- 4-Aminobutyraldehyde <=> 4-Aminobutanoate. 4-Aminobutyraldehyde + NAD+ + H2O <=> 4-Aminobutanoate + NADH + H+ (R02549, EC 1.2.1.3). Catalysed by aldehyde dehydrogenase (NAD+): Q783_08805.
- 3,4-Dihydroxymandelaldehyde <=> 3,4-Dihydroxyphenylethyleneglycol. 3,4-Dihydroxyphenylethyleneglycol + NAD+ <=> 3,4-Dihydroxymandelaldehyde + NADH + H+ (R04880, EC 1.1.1.1). Catalysed by S-(hydroxymethyl)glutathione dehydrogenase / alcohol dehydrogenase: Q783_00330, Q783_10045, Q783_10635; acetaldehyde dehydrogenase / alcohol dehydrogenase: Q783_03080.
- Creatinine <=> N-Methylhydantoin. Creatinine + H2O <=> N-Methylhydantoin + Ammonia (R02922, EC 3.5.4.21). Catalysed by cytosine/creatinine deaminase: Q783_10115.
- 3'-Phosphoadenylyl sulfate <=> Adenylyl sulfate. 3'-Phosphoadenylyl sulfate + H2O <=> Adenylyl sulfate + Orthophosphate (R00508, EC 3.1.3.7). Catalysed by bifunctional oligoribonuclease and PAP phosphatase NrnA: Q783_03125.
- Lactose <=> alpha-D-Glucose + D-Galactose. Lactose + H2O <=> alpha-D-Glucose + D-Galactose (R01678, EC 3.2.1.23). Catalysed by evolved beta-galactosidase subunit alpha: Q783_09860.
- Raffinose <=> Sucrose. Raffinose + H2O <=> D-Galactose + Sucrose (R01103, EC 3.2.1.22). Catalysed by alpha-galactosidase: Q783_09840, Q783_10165.
- Raffinose <=> Melibiose. Raffinose + H2O <=> Melibiose + D-Fructose (R02410, EC 3.2.1.26). Catalysed by beta-fructofuranosidase: Q783_08945.
- Melibiose <=> D-Glucose. Melibiose + H2O <=> D-Galactose + D-Glucose (R01101, EC 3.2.1.22). Catalysed by alpha-galactosidase: Q783_09840, Q783_10165.
- Stachyose <=> D-Gal alpha 1->6D-Gal alpha 1->6D-Glucose. Stachyose + H2O <=> D-Gal alpha 1->6D-Gal alpha 1->6D-Glucose + D-Fructose (R03635, EC 3.2.1.26). Catalysed by beta-fructofuranosidase: Q783_08945.
- D-Gal alpha 1->6D-Gal alpha 1->6D-Glucose <=> D-Galactose. D-Gal alpha 1->6D-Gal alpha 1->6D-Glucose + H2O <=> D-Galactose + Melibiose (R05549, EC 3.2.1.22). Catalysed by alpha-galactosidase: Q783_09840, Q783_10165.
- Raffinose <=> Stachyose. Stachyose + H2O <=> Raffinose + D-Galactose (R03634, EC 3.2.1.22). Catalysed by alpha-galactosidase: Q783_09840, Q783_10165.
- sn-Glycerol 3-phosphate <=> Glycerone phosphate. sn-Glycerol 3-phosphate + NAD+ <=> Glycerone phosphate + NADH + H+ (R00842, EC 1.1.1.94). Catalysed by glycerol-3-phosphate dehydrogenase (NAD(P)+): Q783_01465.
- sn-Glycerol 3-phosphate <=> Glycerone phosphate. sn-Glycerol 3-phosphate + NADP+ <=> Glycerone phosphate + NADPH + H+ (R00844, EC 1.1.1.94). Catalysed by glycerol-3-phosphate dehydrogenase (NAD(P)+): Q783_01465.
- sn-Glycerol 3-phosphate <=> Glycerone phosphate. sn-Glycerol 3-phosphate + Oxygen <=> Glycerone phosphate + Hydrogen peroxide (R00846, EC 1.1.3.21). Catalysed by alpha-glycerophosphate oxidase: Q783_06830.
- sn-Glycerol 3-phosphate <=> Glycerol. ATP + Glycerol <=> ADP + sn-Glycerol 3-phosphate (R00847, EC 2.7.1.30). Catalysed by glycerol kinase: glpK (Q783_00255), glpK (Q783_00260), glpK (Q783_06835).
- sn-Glycerol 3-phosphate <=> 1-Acyl-sn-glycerol 3-phosphate. Acyl phosphate + sn-Glycerol 3-phosphate <=> 1-Acyl-sn-glycerol 3-phosphate + Orthophosphate (R12241, EC 2.3.1.275). Catalysed by acyl phosphate:glycerol-3-phosphate acyltransferase: Q783_05650.
- 1,2-Diacyl-sn-glycerol <=> Phosphatidate. ATP + 1,2-Diacyl-sn-glycerol <=> ADP + Phosphatidate (R02240, EC 2.7.1.107). Catalysed by diacylglycerol kinase (ATP): Q783_07390.
- 1,2-Diacyl-sn-glycerol <=> 3-D-Glucosyl-1,2-diacylglycerol. UDP-glucose + 1,2-Diacyl-sn-glycerol <=> UDP + 3-D-Glucosyl-1,2-diacylglycerol (R02689, EC 2.4.1.315). Catalysed by processive 1,2-diacylglycerol beta-glucosyltransferase: Q783_02730.
- 3-D-Glucosyl-1,2-diacylglycerol <=> Diglucosyldiacylglycerol. 3-D-Glucosyl-1,2-diacylglycerol + UDP-glucose <=> Diglucosyldiacylglycerol + UDP (R04377, EC 2.4.1.315). Catalysed by processive 1,2-diacylglycerol beta-glucosyltransferase: Q783_02730.
- Diglucosyldiacylglycerol <=> Glycerophosphoglycoglycerolipid. Phosphatidylglycerol + Diglucosyldiacylglycerol <=> 1,2-Diacyl-sn-glycerol + Glycerophosphoglycoglycerolipid (R05081, EC 2.7.8.20). Catalysed by lipoteichoic acid synthase: Q783_07695, Q783_11520.
- 1,2-Diacyl-sn-glycerol <=> 1,2-Diacyl-3-alpha-D-glucosyl-sn-glycerol. UDP-glucose + 1,2-Diacyl-sn-glycerol <=> UDP + 1,2-Diacyl-3-alpha-D-glucosyl-sn-glycerol (R10850, EC 2.4.1.337). Catalysed by 1,2-diacylglycerol 3-alpha-glucosyltransferase: Q783_07010.
- alpha-Kojibiosyldiacylglycerol <=> Glycerophosphoglycoglycerolipid. Phosphatidylglycerol + alpha-Kojibiosyldiacylglycerol <=> 1,2-Diacyl-sn-glycerol + Glycerophosphoglycoglycerolipid (R10849, EC 2.7.8.20). Catalysed by lipoteichoic acid synthase: Q783_07695, Q783_11520.
- N-Acetyl-D-glucosamine 6-phosphate <=> D-Glucosamine 6-phosphate. N-Acetyl-D-glucosamine 6-phosphate + H2O <=> D-Glucosamine 6-phosphate + Acetate (R02059, EC 3.5.1.25). Catalysed by N-acetylglucosamine-6-phosphate deacetylase: Q783_01285.
- N-Acetyl-D-glucosamine 6-phosphate <=> N-Acetyl-D-mannosamine 6-phosphate (R02087, EC 5.1.3.9). Catalysed by N-acylglucosamine-6-phosphate 2-epimerase: Q783_08125, Q783_10820.
- N-Acetyl-D-glucosamine 6-phosphate <=> N-Acetylmuramic acid 6-phosphate. (R)-Lactate + N-Acetyl-D-glucosamine 6-phosphate <=> N-Acetylmuramic acid 6-phosphate + H2O (R08555, EC 4.2.1.126). Catalysed by N-acetylmuramic acid 6-phosphate etherase: murQ (Q783_06710).
- Lactosylceramide <=> Globotriaosylceramide. H2O + Globotriaosylceramide <=> D-Galactose + Lactosylceramide (R05961, EC 3.2.1.22). Catalysed by alpha-galactosidase: Q783_09840, Q783_10165.
- CDP-diacylglycerol <=> Phosphatidylglycerophosphate. CDP-diacylglycerol + sn-Glycerol 3-phosphate <=> CMP + Phosphatidylglycerophosphate (R01801, EC 2.7.8.5). Catalysed by CDP-diacylglycerol---glycerol-3-phosphate 3-phosphatidyltransferase: Q783_03005.
- CDP-diacylglycerol + Phosphatidylglycerol <=> Cardiolipin. Phosphatidylglycerol + CDP-diacylglycerol <=> Cardiolipin + CMP (R02030, EC 2.7.8.41). Catalysed by cardiolipin synthase (CMP-forming): Q783_05895.
- Cardiolipin <=> Phosphatidylglycerol. 2 Phosphatidylglycerol <=> Cardiolipin + Glycerol (R07390, EC 2.7.8.-). Catalysed by cardiolipin synthase A/B: Q783_04275.
- D-Glucose 6-phosphate <=> D-Glucose. ATP + D-Glucose <=> ADP + D-Glucose 6-phosphate (R00299, EC 2.7.1.2). Catalysed by glucokinase: Q783_06115.
- D-Glucose 6-phosphate <=> D-Fructose 6-phosphate (R00771, EC 5.3.1.9). Catalysed by glucose-6-phosphate isomerase: pgi.
- D-Ornithine <=> 5-Amino-2-oxopentanoic acid. D-Ornithine + 2-Oxo acid <=> 5-Amino-2-oxopentanoic acid + D-Amino acid (R02459, EC 2.6.1.21). Catalysed by D-alanine transaminase: Q783_03185.
- Glutathione disulfide <=> Glutathione. 2 Glutathione + NADP+ <=> Glutathione disulfide + NADPH + H+ (R00115, EC 1.8.1.7). Catalysed by glutathione reductase (NADPH): Q783_08285.
- Glutathione disulfide <=> Glutathione. Hydrogen peroxide + 2 Glutathione <=> Glutathione disulfide + 2 H2O (R00274, EC 1.11.1.9). Catalysed by glutathione peroxidase: Q783_01600.
- L-Asparagine <=> L-Aspartate. L-Asparagine + H2O <=> L-Aspartate + Ammonia (R00485, EC 3.5.1.1). Catalysed by L-asparaginase: Q783_08680.
- ITP <=> IDP. ATP + IDP <=> ADP + ITP (R00722, EC 2.7.4.6). Catalysed by nucleoside-diphosphate kinase: Q783_08345.
- Ethanol <=> Acetaldehyde. Ethanol + NAD+ <=> Acetaldehyde + NADH + H+ (R00754, EC 1.1.1.1). Catalysed by S-(hydroxymethyl)glutathione dehydrogenase / alcohol dehydrogenase: Q783_00330, Q783_10045, Q783_10635; acetaldehyde dehydrogenase / alcohol dehydrogenase: Q783_03080.
- Maltose 6'-phosphate <=> D-Glucose 6-phosphate. H2O + Maltose 6'-phosphate <=> D-Glucose + D-Glucose 6-phosphate (R00838, EC 3.2.1.122). Catalysed by maltose-6'-phosphate glucosidase: Q783_08865, Q783_09470.
- P1,P4-Bis(5'-uridyl) tetraphosphate <=> UTP. P1,P4-Bis(5'-uridyl) tetraphosphate + H2O <=> UTP + UMP (R00969, EC 3.6.1.17). Catalysed by bis(5'-nucleosidyl)-tetraphosphatase: Q783_09290.
- D-Ribose <=> D-Ribose 5-phosphate. ATP + D-Ribose <=> ADP + D-Ribose 5-phosphate (R01051, EC 2.7.1.15). Catalysed by ribokinase: Q783_02385, Q783_06755.
- ADP-ribose <=> D-Ribose 5-phosphate. ADP-ribose + H2O <=> AMP + D-Ribose 5-phosphate (R01054, EC 3.6.1.13, 3.6.1.-). Catalysed by ADP-ribose diphosphatase: Q783_03695.
- Butanal <=> Butanoyl-CoA. Butanal + CoA + NAD+ <=> Butanoyl-CoA + NADH + H+ (R01172, EC 1.2.1.10). Catalysed by acetaldehyde dehydrogenase / alcohol dehydrogenase: Q783_03080.
- P1,P4-Bis(5'-guanosyl) tetraphosphate <=> GTP. P1,P4-Bis(5'-guanosyl) tetraphosphate + H2O <=> GTP + GMP (R01232, EC 3.6.1.17). Catalysed by bis(5'-nucleosidyl)-tetraphosphatase: Q783_09290.
- 5-Methylcytosine <=> Thymine. 5-Methylcytosine + H2O <=> Thymine + Ammonia (R01411, EC 3.5.4.1). Catalysed by cytosine/creatinine deaminase: Q783_10115.
- (R)-S-Lactoylglutathione <=> (R)-Lactate. (R)-S-Lactoylglutathione + H2O <=> Glutathione + (R)-Lactate (R01736, EC 3.1.2.6). Catalysed by hydroxyacylglutathione hydrolase: Q783_00195, Q783_07860.
- Imidazole-4-acetaldehyde <=> Imidazole-4-acetate. Imidazole-4-acetaldehyde + NAD+ + H2O <=> Imidazole-4-acetate + NADH + H+ (R04065, EC 1.2.1.3). Catalysed by aldehyde dehydrogenase (NAD+): Q783_08805.
- D-Mannitol 1-phosphate <=> D-Fructose 6-phosphate. D-Mannitol 1-phosphate + NAD+ <=> D-Fructose 6-phosphate + NADH + H+ (R00758, EC 1.1.1.17). Catalysed by mannitol-1-phosphate 5-dehydrogenase: Q783_06590.
- Nicotinamide-beta-riboside <=> Nicotinamide. Nicotinamide-beta-riboside + Orthophosphate <=> Nicotinamide + alpha-D-Ribose 1-phosphate (R02294, EC 2.4.2.1). Catalysed by purine-nucleoside phosphorylase: Q783_04585; purine-nucleoside phosphorylase: Q783_04815.
- Nicotinamide D-ribonucleotide <=> NAD+. ATP + Nicotinamide D-ribonucleotide <=> Diphosphate + NAD+ (R00137, EC 2.7.7.18). Catalysed by nicotinate-nucleotide adenylyltransferase: nadD.
- Deoxycytidine <=> Deoxyuridine. Deoxycytidine + H2O <=> Deoxyuridine + Ammonia (R02485, EC 3.5.4.5). Catalysed by cytidine deaminase: Q783_05290.
- Deoxyuridine <=> dUMP. ATP + Deoxyuridine <=> ADP + dUMP (R02099, EC 2.7.1.21). Catalysed by thymidine kinase: Q783_07825.
- Deoxyuridine <=> Uracil. Deoxyuridine + Orthophosphate <=> Uracil + 2-Deoxy-D-ribose 1-phosphate (R02484, EC 2.4.2.2, 2.4.2.1). Catalysed by pyrimidine-nucleoside phosphorylase: deoA; purine-nucleoside phosphorylase: Q783_04585; purine-nucleoside phosphorylase: Q783_04815.
- (R)-S-Lactoylglutathione <=> Methylglyoxal. (R)-S-Lactoylglutathione <=> Glutathione + Methylglyoxal (R02530, EC 4.4.1.5). Catalysed by lactoylglutathione lyase: Q783_00165, Q783_08170, Q783_09700.
- Mannitol <=> D-Mannitol 1-phosphate. Protein N(pi)-phospho-L-histidine + Mannitol <=> Protein histidine + D-Mannitol 1-phosphate (R02704, EC 2.7.1.197). Catalysed by mannitol PTS system EIIA component: Q783_09570; mannitol PTS system EIICBA or EIICB component: Q783_09580.
- beta-D-Fructose 6-phosphate <=> alpha-D-Glucose 6-phosphate. alpha-D-Glucose 6-phosphate <=> beta-D-Fructose 6-phosphate (R02740, EC 5.3.1.9). Catalysed by glucose-6-phosphate isomerase: pgi.
- 2-Deoxy-D-ribose 1-phosphate <=> 2-Deoxy-D-ribose 5-phosphate (R02749, EC 5.4.2.7). Catalysed by phosphopentomutase: Q783_04580.
- 2-Deoxy-D-ribose 5-phosphate <=> D-Glyceraldehyde 3-phosphate. 2-Deoxy-D-ribose 5-phosphate <=> D-Glyceraldehyde 3-phosphate + Acetaldehyde (R01066, EC 4.1.2.4). Catalysed by deoxyribose-phosphate aldolase: Q783_05165, Q783_10495.
- 2-Deoxy-D-ribose 5-phosphate <=> Deoxyribose. 2-Deoxy-D-ribose 5-phosphate + ADP <=> Deoxyribose + ATP (R02750, EC 2.7.1.15). Catalysed by ribokinase: Q783_02385, Q783_06755.
- 3-Oxoacyl-[acyl-carrier protein] <=> (3R)-3-Hydroxyacyl-[acyl-carrier protein]. (3R)-3-Hydroxyacyl-[acyl-carrier protein] + NADP+ <=> 3-Oxoacyl-[acyl-carrier protein] + NADPH + H+ (R02767, EC 1.1.1.100). Catalysed by 3-oxoacyl-[acyl-carrier protein] reductase: Q783_02405, Q783_02995, Q783_05840, Q783_09600.
- (3R)-3-Hydroxyacyl-[acyl-carrier protein] <=> trans-2,3-Dehydroacyl-[acyl-carrier protein]. (3R)-3-Hydroxyacyl-[acyl-carrier protein] <=> trans-2,3-Dehydroacyl-[acyl-carrier protein] + H2O (R10208, EC 4.2.1.59). Catalysed by 3-hydroxyacyl-[acyl-carrier-protein] dehydratase: Q783_05825.
- UDP-N-acetylmuramoyl-L-alanine <=> UDP-N-acetylmuramoyl-L-alanyl-D-glutamate. ATP + UDP-N-acetylmuramoyl-L-alanine + D-Glutamate <=> ADP + Orthophosphate + UDP-N-acetylmuramoyl-L-alanyl-D-glutamate (R02783, EC 6.3.2.9). Catalysed by UDP-N-acetylmuramoylalanine--D-glutamate ligase: murD (Q783_03595).
- UDP-N-acetylmuramoyl-L-alanyl-gamma-D-glutamyl-L-lysine <=> UDPMurNAc(oyl-L-Ala-D-gamma-Glu-L-Lys-D-Ala-D-Ala). ATP + UDP-N-acetylmuramoyl-L-alanyl-gamma-D-glutamyl-L-lysine + D-Alanyl-D-alanine <=> ADP + Orthophosphate + UDPMurNAc(oyl-L-Ala-D-gamma-Glu-L-Lys-D-Ala-D-Ala) (R04573, EC 6.3.2.10). Catalysed by UDP-N-acetylmuramoyl-tripeptide--D-alanyl-D-alanine ligase: Q783_01075.
- UDPMurNAc(oyl-L-Ala-D-gamma-Glu-L-Lys-D-Ala-D-Ala) <=> MurAc(oyl-L-Ala-D-gamma-Glu-L-Lys-D-Ala-D-Ala)-diphospho-undecaprenol. UDPMurNAc(oyl-L-Ala-D-gamma-Glu-L-Lys-D-Ala-D-Ala) + di-trans,poly-cis-Undecaprenyl phosphate <=> UMP + MurAc(oyl-L-Ala-D-gamma-Glu-L-Lys-D-Ala-D-Ala)-diphospho-undecaprenol (R05629, EC 2.7.8.13). Catalysed by phospho-N-acetylmuramoyl-pentapeptide-transferase: Q783_03590.
- MurAc(oyl-L-Ala-D-gamma-Glu-L-Lys-D-Ala-D-Ala)-diphospho-undecaprenol <=> Undecaprenyl-diphospho-N-acetylmuramoyl-(N-acetylglucosamine)-L-alanyl-gamma-D-glutamyl-L-lysyl-D-alanyl-D-alanine. MurAc(oyl-L-Ala-D-gamma-Glu-L-Lys-D-Ala-D-Ala)-diphospho-undecaprenol + UDP-N-acetyl-alpha-D-glucosamine <=> Undecaprenyl-diphospho-N-acetylmuramoyl-(N-acetylglucosamine)-L-alanyl-gamma-D-glutamyl-L-lysyl-D-alanyl-D-alanine + UDP (R05662, EC 2.4.1.227). Catalysed by UDP-N-acetylglucosamine--N-acetylmuramyl-(pentapeptide) pyrophosphoryl-undecaprenol N-acetylglucosamine transferase: Q783_03600.
- Undecaprenyl-diphospho-N-acetylmuramoyl-(N-acetylglucosamine)-L-alanyl-gamma-D-glutamyl-L-lysyl-D-alanyl-D-alanine <=> Undecaprenyl-diphospho-N-acetylmuramoyl-(N-acetylglucosamine)-L-alanyl-D-isoglutaminyl-L-lysyl-D-alanyl-D-alanine. ATP + Undecaprenyl-diphospho-N-acetylmuramoyl-(N-acetylglucosamine)-L-alanyl-gamma-D-glutamyl-L-lysyl-D-alanyl-D-alanine + Ammonia <=> ADP + Orthophosphate + Undecaprenyl-diphospho-N-acetylmuramoyl-(N-acetylglucosamine)-L-alanyl-D-isoglutaminyl-L-lysyl-D-alanyl-D-alanine (R05030, EC 6.3.5.13). Catalysed by lipid II isoglutaminyl synthase (glutamine-hydrolysing): Q783_07835; lipid II isoglutaminyl synthase (glutamine-hydrolysing): Q783_07830.
- P1,P4-Bis(5'-xanthosyl) tetraphosphate <=> XTP. P1,P4-Bis(5'-xanthosyl) tetraphosphate + H2O <=> XTP + Xanthosine 5'-phosphate (R02805, EC 3.6.1.17). Catalysed by bis(5'-nucleosidyl)-tetraphosphatase: Q783_09290.
- Pantetheine <=> Pantetheine 4'-phosphate. ATP + Pantetheine <=> ADP + Pantetheine 4'-phosphate (R02971, EC 2.7.1.33). Catalysed by type I pantothenate kinase: Q783_08410.
- 3-Mercaptolactate <=> Mercaptopyruvate. 3-Mercaptolactate + NAD+ <=> Mercaptopyruvate + NADH + H+ (R03104, EC 1.1.1.27). Catalysed by L-lactate dehydrogenase: ldh, Q783_04130.
- UDP-N-acetylmuramoyl-L-alanine <=> UDP-N-acetylmuramate. ATP + UDP-N-acetylmuramate + L-Alanine <=> ADP + Orthophosphate + UDP-N-acetylmuramoyl-L-alanine (R03193, EC 6.3.2.8). Catalysed by UDP-N-acetylmuramate--alanine ligase: Q783_03230.
- 4-Trimethylammoniobutanal <=> 4-Trimethylammoniobutanoate. 4-Trimethylammoniobutanal + NAD+ + H2O <=> 4-Trimethylammoniobutanoate + NADH + H+ (R03283, EC 1.2.1.3). Catalysed by aldehyde dehydrogenase (NAD+): Q783_08805.
- 2',3'-Cyclic AMP <=> 3'-AMP. 2',3'-Cyclic AMP + H2O <=> 3'-AMP (R03537, EC 3.1.4.16). Catalysed by 2',3'-cyclic-nucleotide 2'-phosphodiesterase / 3'-nucleotidase: Q783_09505; 2',3'-cyclic-nucleotide 2'-phosphodiesterase: Q783_03025.
- 3'-AMP <=> Adenosine. 3'-AMP + H2O <=> Adenosine + Orthophosphate (R01562, EC 3.1.3.6). Catalysed by 2',3'-cyclic-nucleotide 2'-phosphodiesterase / 3'-nucleotidase: Q783_09505.
- 2',3'-Cyclic UMP <=> 3'-UMP. 2',3'-Cyclic UMP + H2O <=> 3'-UMP (R03538, EC 3.1.4.16). Catalysed by 2',3'-cyclic-nucleotide 2'-phosphodiesterase / 3'-nucleotidase: Q783_09505; 2',3'-cyclic-nucleotide 2'-phosphodiesterase: Q783_03025.
- 3'-UMP <=> Uridine. 3'-UMP + H2O <=> Uridine + Orthophosphate (R01877, EC 3.1.3.6). Catalysed by 2',3'-cyclic-nucleotide 2'-phosphodiesterase / 3'-nucleotidase: Q783_09505.
- Carbamate <=> Carbamoyl phosphate. ATP + Carbamate <=> ADP + Carbamoyl phosphate (R01395, EC 2.7.2.2, 6.3.5.5). Catalysed by carbamate kinase: Q783_08970; carbamoyl-phosphate synthase large subunit: Q783_05545; carbamoyl-phosphate synthase small subunit: Q783_05540.
- L-Selenocysteine <=> L-Alanine + Hydrogen selenide. L-Selenocysteine + Reduced acceptor <=> Hydrogen selenide + L-Alanine + Acceptor (R03599, EC 4.4.1.16). Catalysed by cysteine desulfurase / selenocysteine lyase: Q783_01750.
- Phylloquinone <=> Phylloquinol. Phylloquinone + NADH + H+ <=> Phylloquinol + NAD+ (R03816, EC 1.6.5.2). Catalysed by NAD(P)H dehydrogenase (quinone): Q783_10340.
- Glutaminyl-tRNA <=> L-Glutamyl-tRNA(Gln). Glutaminyl-tRNA + L-Glutamate + Orthophosphate + ADP <=> L-Glutamyl-tRNA(Gln) + L-Glutamine + ATP + H2O (R03905, EC 6.3.5.7). Catalysed by aspartyl-tRNA(Asn)/glutamyl-tRNA(Gln) amidotransferase subunit A: gatA (Q783_07400); aspartyl-tRNA(Asn)/glutamyl-tRNA(Gln) amidotransferase subunit B: Q783_07395; aspartyl-tRNA(Asn)/glutamyl-tRNA(Gln) amidotransferase subunit C: Q783_07405.
- L-Glutamyl-tRNA(Gln) <=> L-Glutamate. ATP + L-Glutamate + tRNA(Gln) <=> AMP + Diphosphate + L-Glutamyl-tRNA(Gln) (R03651, EC 6.1.1.24). Catalysed by nondiscriminating glutamyl-tRNA synthetase: Q783_11190.
- 2',3'-Cyclic CMP <=> 3'-CMP. 2',3'-Cyclic CMP + H2O <=> 3'-CMP (R03929, EC 3.1.4.16). Catalysed by 2',3'-cyclic-nucleotide 2'-phosphodiesterase / 3'-nucleotidase: Q783_09505; 2',3'-cyclic-nucleotide 2'-phosphodiesterase: Q783_03025.
- 3'-CMP <=> Cytidine. 3'-CMP + H2O <=> Cytidine + Orthophosphate (R02370, EC 3.1.3.6). Catalysed by 2',3'-cyclic-nucleotide 2'-phosphodiesterase / 3'-nucleotidase: Q783_09505.
- alpha-D-Galactosyl-(1->4)-beta-D-galactosyl-(1->4)-beta-D-glucosyl-(1<->1)-ceramide <=> Lactosylceramide. alpha-D-Galactosyl-(1->4)-beta-D-galactosyl-(1->4)-beta-D-glucosyl-(1<->1)-ceramide + H2O <=> D-Galactose + Lactosylceramide (R03618, EC 3.2.1.22). Catalysed by alpha-galactosidase: Q783_09840, Q783_10165.
- 5-Hydroxyindoleacetaldehyde <=> 5-Hydroxyindoleacetate. 5-Hydroxyindoleacetaldehyde + NAD+ + H2O <=> 5-Hydroxyindoleacetate + H+ + NADH (R04903, EC 1.2.1.3). Catalysed by aldehyde dehydrogenase (NAD+): Q783_08805.
- L-Selenocystathionine <=> Selenohomocysteine. L-Selenocystathionine + H2O <=> Selenohomocysteine + Ammonia + Pyruvate (R04941, EC 4.4.1.13). Catalysed by cysteine-S-conjugate beta-lyase: Q783_02435; cysteine-S-conjugate beta-lyase: Q783_02170.
- L-Selenomethionine <=> Selenomethionyl-tRNA(Met). ATP + L-Selenomethionine + tRNA(Met) <=> AMP + Diphosphate + Selenomethionyl-tRNA(Met) (R04773, EC 6.1.1.10). Catalysed by methionyl-tRNA synthetase: Q783_00485.
- 2',3'-Cyclic GMP <=> Guanosine 3'-phosphate. 2',3'-Cyclic GMP + H2O <=> Guanosine 3'-phosphate (R05135, EC 3.1.4.16). Catalysed by 2',3'-cyclic-nucleotide 2'-phosphodiesterase / 3'-nucleotidase: Q783_09505; 2',3'-cyclic-nucleotide 2'-phosphodiesterase: Q783_03025.
- Guanosine 3'-phosphate <=> Guanosine. Guanosine 3'-phosphate + H2O <=> Guanosine + Orthophosphate (R02148, EC 3.1.3.6). Catalysed by 2',3'-cyclic-nucleotide 2'-phosphodiesterase / 3'-nucleotidase: Q783_09505.
- trans-3-Chloroacrylic acid <=> trans-3-Chloroallyl aldehyde. trans-3-Chloroallyl aldehyde + H2O <=> trans-3-Chloroacrylic acid + 2 H+ (R05237, EC 1.2.1.3). Catalysed by aldehyde dehydrogenase (NAD+): Q783_08805.
- trans-3-Chloroallyl aldehyde <=> trans-3-Chloro-2-propene-1-ol. trans-3-Chloro-2-propene-1-ol + NAD+ <=> trans-3-Chloroallyl aldehyde + NADH + H+ (R05233, EC 1.1.1.1). Catalysed by S-(hydroxymethyl)glutathione dehydrogenase / alcohol dehydrogenase: Q783_00330, Q783_10045, Q783_10635; acetaldehyde dehydrogenase / alcohol dehydrogenase: Q783_03080.
- cis-3-Chloroacrylic acid <=> cis-3-Chloroallyl aldehyde. cis-3-Chloroallyl aldehyde + H2O <=> cis-3-Chloroacrylic acid + 2 H+ (R05238, EC 1.2.1.3). Catalysed by aldehyde dehydrogenase (NAD+): Q783_08805.
- cis-3-Chloroallyl aldehyde <=> cis-3-Chloro-2-propene-1-ol. cis-3-Chloro-2-propene-1-ol + NAD+ <=> cis-3-Chloroallyl aldehyde + NADH + H+ (R05234, EC 1.1.1.1). Catalysed by S-(hydroxymethyl)glutathione dehydrogenase / alcohol dehydrogenase: Q783_00330, Q783_10045, Q783_10635; acetaldehyde dehydrogenase / alcohol dehydrogenase: Q783_03080.
- Chloroacetic acid <=> Chloroacetaldehyde. Chloroacetaldehyde + NAD+ + H2O <=> Chloroacetic acid + NADH + H+ (R05286, EC 1.2.1.3). Catalysed by aldehyde dehydrogenase (NAD+): Q783_08805.
- Chloroacetic acid <=> Glycolate. Chloroacetic acid + H2O <=> Glycolate + Hydrochloric acid (R05287, EC 3.8.1.2). Catalysed by 2-haloacid dehalogenase: Q783_08080.
- 4-Chlorocatechol <=> 5-Chloro-2-hydroxymuconic semialdehyde. 4-Chlorocatechol + Oxygen <=> 5-Chloro-2-hydroxymuconic semialdehyde (R05406, EC 1.13.11.2). Catalysed by catechol 2,3-dioxygenase: Q783_07855.
- D-Sorbitol <=> Sorbitol 6-phosphate. Protein N(pi)-phospho-L-histidine + D-Sorbitol <=> Protein histidine + Sorbitol 6-phosphate (R05820, EC 2.7.1.198). Catalysed by glucitol/sorbitol PTS system EIIA component: Q783_07895.
- (R)-Lipoate <=> Lipoyl-AMP. ATP + (R)-Lipoate <=> Diphosphate + Lipoyl-AMP (R07770, EC 6.3.1.20). Catalysed by lipoate---protein ligase: Q783_03310.
- scyllo-Inositol <=> 2,4,6/3,5-Pentahydroxycyclohexanone. scyllo-Inositol + NADP+ <=> 2,4,6/3,5-Pentahydroxycyclohexanone + NADPH + H+ (R09954, EC 1.1.1.-). Catalysed by scyllo-inositol 2-dehydrogenase (NADP+): Q783_10515.
- Linamarin <=> Acetone cyanohydrin. Linamarin + H2O <=> Acetone cyanohydrin + beta-D-Glucose (R10040, EC 3.2.1.21). Catalysed by beta-glucosidase: Q783_07945; beta-glucosidase: Q783_10290.
- Maltose 6'-phosphate <=> Maltose. Maltose 6'-phosphate + H2O <=> Maltose + Orthophosphate (R10486, EC 3.1.3.90). Catalysed by maltose 6'-phosphate phosphatase: Q783_05385.
- (S)-2-Aminobutanoate <=> 2-Oxobutanoate. (S)-2-Aminobutanoate + 2-Oxoglutarate <=> 2-Oxobutanoate + L-Glutamate (R10991, EC 2.6.1.42). Catalysed by branched-chain amino acid aminotransferase: Q783_08840, Q783_11030.
- (S)-2-Aminobutanoate <=> gamma-L-Glutamyl-L-2-aminobutyrate. ATP + L-Glutamate + (S)-2-Aminobutanoate <=> ADP + Orthophosphate + gamma-L-Glutamyl-L-2-aminobutyrate (R10993, EC 6.3.2.2). Catalysed by glutamate---cysteine ligase: Q783_03925.
- (R)-Lipoate <=> Enzyme N6-(lipoyl)lysine. ATP + (R)-Lipoate + [Lipoyl-carrier protein]-L-lysine <=> Protein N6-(lipoyl)lysine + AMP + Diphosphate (R11143, EC 6.3.1.20). Catalysed by lipoate---protein ligase: Q783_03310.
- Isomaltose <=> D-Glucose. Isomaltose + H2O <=> alpha-D-Glucose + D-Glucose (R01718, EC 3.2.1.10). Catalysed by oligo-1,6-glucosidase: Q783_02795.
- Acyl-[acyl-carrier protein] <=> Acyl phosphate. Acyl-[acyl-carrier protein] + Orthophosphate <=> Acyl phosphate + Acyl-carrier protein (R12240, EC 2.3.1.274). Catalysed by phosphate acyltransferase: Q783_04440.
- (R)-Lipoate <=> Lipoylprotein. ATP + (R)-Lipoate + Glycine cleavage system H <=> Lipoylprotein + AMP + Diphosphate (R12433, EC 6.3.1.20). Catalysed by lipoate---protein ligase: Q783_03310.
- Dihydrolipoate <=> Dihydrolipoyl-AMP. ATP + Dihydrolipoate <=> Dihydrolipoyl-AMP + Diphosphate (R12434). Catalysed by lipoate---protein ligase: Q783_03310.
- Daidzin <=> Daidzein. Daidzin + H2O <=> Daidzein + beta-D-Glucose (R13051, EC 3.2.1.21). Catalysed by beta-glucosidase: Q783_07945; beta-glucosidase: Q783_10290.
- Acyl-[acyl-carrier protein] + Malonyl-[acyl-carrier protein] <=> 3-Oxoacyl-[acyl-carrier protein] + CO2 + Acyl-carrier protein (R02768, EC 2.3.1.179). Catalysed by 3-oxoacyl-[acyl-carrier-protein] synthase II: Q783_05835.

Other genes on the map:
- Q783_07795: F0F1 ATP synthase subunit A [K02108]
- Q783_07785: ATP synthase F0 subunit B [K02109]
- Q783_07790: F0F1 ATP synthase subunit C [K02110]
- Q783_07775: F0F1 ATP synthase subunit alpha [K02111; EC 7.1.2.2, 7.2.2.1]
- Q783_07765: F0F1 ATP synthase subunit beta [K02112; EC 7.1.2.2, 7.2.2.1]
- Q783_07780: ATP synthase F1 subunit delta [K02113]
- Q783_07760: F0F1 ATP synthase subunit epsilon [K02114]
- Q783_07770: F0F1 ATP synthase subunit gamma [K02115]
- Q783_04340: V-type ATP synthase subunit A [K02117; EC 7.1.2.2, 7.2.2.1]
- Q783_04345: V-type ATP synthase subunit B [K02118]
- Q783_04330: ATP synthase subunit C [K02119]
- Q783_04350: V-type ATP synthase subunit D [K02120]
- Q783_04325: ATPase [K02121]
- Q783_04335: ATP synthase subunit F [K02122]
- Q783_04315: ATP synthase subunit I [K02123]
- Q783_04320: V-type ATP synthase subunit K [K02124]
- Q783_01290: glucosamine-6-phosphate deaminase [K02564; EC 3.5.99.6]
- Q783_02760: penicillin-binding protein 1B [K03693]
- Q783_11145: NADH dehydrogenase [K03885; EC 1.6.5.9]
- Q783_04730: peptidoglycan glycosyltransferase [K05366; EC 2.4.99.28, 3.4.16.4]
- Q783_11250: D-alanyl-D-alanine carboxypeptidase [K07258; EC 3.4.16.4]
- Q783_07490: D-Ala-D-Ala carboxypeptidase [K07260; EC 3.4.17.14]
- Q783_03580: penicillin-binding protein [K08724]
- Q783_03135: penicillin-binding protein 1A [K12555; EC 2.4.99.28, 3.4.16.4]
- Q783_06150: penicillin-binding protein [K21465]

Modules complete in this genome:
- Lysine biosynthesis, DAP dehydrogenase pathway, aspartate => lysine (M00526)
- Cysteine biosynthesis, serine => cysteine (M00021)
- C10-C20 isoprenoid biosynthesis, bacteria (M00364)
- Ornithine biosynthesis, glutamate => ornithine (M00028)
- Adenine ribonucleotide biosynthesis, IMP => ADP,ATP (M00049)
- Guanine ribonucleotide biosynthesis, IMP => GDP,GTP (M00050)
- Pyrimidine ribonucleotide biosynthesis, UMP => UDP/UTP,CDP/CTP (M00052)
- Deoxyribonucleotide biosynthesis, ADP/GDP/CDP/UDP => dATP/dGTP/dCTP/dUTP (M00053)
- C1-unit interconversion, prokaryotes (M00140)
- Glycolysis, core module involving three-carbon compounds (M00002)
- PRPP biosynthesis, ribose-5P => PRPP (M00005)
- Pentose phosphate pathway, oxidative phase, glucose-6P => ribulose-5P (M00006)
- Glycolysis (Embden-Meyerhof pathway), glucose => pyruvate (M00001)
- Lysine biosynthesis, acetyl-DAP pathway, aspartate => lysine (M00525)
- Proline biosynthesis, glutamate => proline (M00015)
- Threonine biosynthesis, aspartate => homoserine => threonine (M00018)
- Coenzyme A biosynthesis, pantothenate => CoA (M00120)
- UDP-Glc biosynthesis, Glc => UDP-Glc (M00549)
- Glycine cleavage system (M00621)
- Galactose degradation, Leloir pathway, galactose => alpha-D-glucose-1P (M00632)
- UDP-Gal biosynthesis, Gal => UDP-Gal (M00554)
- F-type ATPase, prokaryotes and chloroplasts (M00157)
- Phosphate acetyltransferase-acetate kinase pathway, acetyl-CoA => acetate (M00579)
- Fatty acid biosynthesis, initiation (M00082)
- Fatty acid biosynthesis, elongation (M00083)
- Pyruvate oxidation, pyruvate => acetyl-CoA (M00307)
- Phosphatidylethanolamine (PE) biosynthesis, PA => PS => PE (M00093)
- Arginine biosynthesis, ornithine => arginine (M00844)
- Glycogen biosynthesis, glucose-1P => glycogen/starch (M00854)
- Pyrimidine deoxyribonucleotide biosynthesis, UDP => dTTP (M00938)
- UDP-GlcNAc biosynthesis, prokaryotes, Fru-6P => UDP-GlcNAc (M00909)
- Thiamine salvage pathway, HMP/HET => TMP (M00899)
- UDP-MurNAc biosynthesis, Fru-6P => UDP-MurNAc (M00995)
- GDP-L-Fuc biosynthesis, GDP-Man => GDP-L-Fuc (M01016)

Related pathways:
- Glycolysis / Gluconeogenesis; Citrate cycle (TCA cycle); Pentose phosphate pathway; Pentose and glucuronate interconversions; Fructose and mannose metabolism; Galactose metabolism; Ascorbate and aldarate metabolism; Fatty acid biosynthesis; Fatty acid degradation; Mycolic acid biosynthesis; Ubiquinone and other terpenoid-quinone biosynthesis; Oxidative phosphorylation; Arginine biosynthesis; Purine metabolism; Pyrimidine metabolism; Alanine, aspartate and glutamate metabolism; Glycine, serine and threonine metabolism; Monobactam biosynthesis; Cysteine and methionine metabolism; Valine, leucine and isoleucine degradation; Valine, leucine and isoleucine biosynthesis; Lysine biosynthesis; Lysine degradation; Penicillin and cephalosporin biosynthesis; Arginine and proline metabolism; Carbapenem biosynthesis; Histidine metabolism; Tyrosine metabolism; Phenylalanine metabolism; Chlorocyclohexane and chlorobenzene degradation; Benzoate degradation; Tryptophan metabolism; Phenylalanine, tyrosine and tryptophan biosynthesis; Taurine and hypotaurine metabolism; Selenocompound metabolism; Cyanoamino acid metabolism; D-Amino acid metabolism; Glutathione metabolism; Starch and sucrose metabolism; Other glycan degradation; Amino sugar and nucleotide sugar metabolism; Streptomycin biosynthesis; O-Antigen nucleotide sugar biosynthesis; O-Antigen repeat unit biosynthesis; Exopolysaccharide biosynthesis; Peptidoglycan biosynthesis; Teichoic acid biosynthesis; Glycerolipid metabolism; Inositol phosphate metabolism; Glycerophospholipid metabolism; Sphingolipid metabolism; Pyruvate metabolism; Xylene degradation; Chloroalkane and chloroalkene degradation; Naphthalene degradation; Aminobenzoate degradation; Glyoxylate and dicarboxylate metabolism; Propanoate metabolism; Styrene degradation; Butanoate metabolism; One carbon pool by folate; Methane metabolism; Carbon fixation by Calvin cycle; Other carbon fixation pathways; Thiamine metabolism; Riboflavin metabolism; Vitamin B6 metabolism; Nicotinate and nicotinamide metabolism; Pantothenate and CoA biosynthesis; Biotin metabolism; Lipoic acid metabolism; Folate biosynthesis; Porphyrin metabolism; Terpenoid backbone biosynthesis; Carotenoid biosynthesis; Nitrogen metabolism; Sulfur metabolism; Degradation of flavonoids; Biosynthesis of various plant secondary metabolites
